Cardiolipin Biosynthesis CL(i-12:0/i-14:0/17:0/i-19:0) (SMP0389952)

Organism: Homo sapiens
Category: Metabolite Pathway / Metabolic

Description:
Cardiolipin (CL) is an important component of the inner mitochondrial membrane where it constitutes about 20% of the total lipid composition. It is essential for the optimal function of numerous enzymes that are involved in mitochondrial energy metabolism (Wikipedia). Cardiolipin biosynthesis occurs mainly in the mitochondria, but there also exists an alternative synthesis route for CDP-diacylglycerol that takes place in the endoplasmic reticulum. This second route may supplement this pathway. All membrane-localized enzymes are coloured dark green in the image. First, dihydroxyacetone phosphate (or glycerone phosphate) from glycolysis is used by the cytosolic enzyme glycerol-3-phosphate dehydrogenase [NAD(+)] to synthesize sn-glycerol 3-phosphate. Second, the mitochondrial outer membrane enzyme glycerol-3-phosphate acyltransferase esterifies an acyl-group to the sn-1 position of sn-glycerol 3-phosphate to form 1-acyl-sn-glycerol 3-phosphate (lysophosphatidic acid or LPA). Third, the enzyme 1-acyl-sn-glycerol-3-phosphate acyltransferase converts LPA into phosphatidic acid (PA or 1,2-diacyl-sn-glycerol 3-phosphate) by esterifying an acyl-group to the sn-2 position of the glycerol backbone. PA is then transferred to the inner mitochondrial membrane to continue cardiolipin synthesis. Fourth, magnesium-dependent phosphatidate cytidylyltransferase catalyzes the conversion of PA into CDP-diacylglycerol. Fifth, CDP-diacylglycerol--glycerol-3-phosphate 3-phosphatidyltransferase synthesizes phosphatidylglycerophosphate (PGP). Sixth, phosphatidylglycerophosphatase and protein-tyrosine phosphatase dephosphorylates PGP to form phosphatidylglycerol (PG). Last, cardiolipin synthase catalyzes the synthesis of cardiolipin by transferring a phosphatidyl group from a second CDP-diacylglycerol to PG. It requires a divalent metal cation cofactor.

Proteins:
Glycerol-3-phosphate dehydrogenase [NAD(+)], cytoplasmic (GPD1, P21695); 1-Acyl-sn-glycerol-3-phosphate acyltransferase epsilon (AGPAT5, Q9NUQ2); Phosphatidate cytidylyltransferase 2 (CDS2, O95674); CDP-diacylglycerol--glycerol-3-phosphate 3-phosphatidyltransferase, mitochondrial (PGS1, Q32NB8); Phosphatidylglycerophosphatase and protein-tyrosine phosphatase 1 (PTPMT1, Q8WUK0); Cardiolipin synthase (CRLS1, Q9UJA2); Glycerol-3-phosphate acyltransferase

Genes in the diagram:
GPAM

Metabolites:
CDP-DG(i-12:0/i-14:0); Coenzyme A; Cytidine monophosphate; Cytidine triphosphate; Dihydroxyacetone phosphate; Glycerol 3-phosphate; Hydrogen Ion; Isododecanoyl-CoA; Isotetradecanoyl-CoA; LysoPA(i-12:0/0:0); NAD; NADH; PA(i-12:0/i-14:0); PG(16:0/16:0); PGP(i-12:0/i-14:0); Phosphate; Pyrophosphate; Water

Reactions among these elements:
1. Dihydroxyacetone phosphate + NADH => Glycerol 3-phosphate + NAD; enzyme: Glycerol-3-phosphate dehydrogenase [NAD(+)], cytoplasmic (GPD1)
2. Isododecanoyl-CoA + Glycerol 3-phosphate => Coenzyme A + LysoPA(i-12:0/0:0); enzyme: Glycerol-3-phosphate acyltransferase (GPAM)
3. LysoPA(i-12:0/0:0) + Isotetradecanoyl-CoA => PA(i-12:0/i-14:0) + Coenzyme A; enzyme: 1-Acyl-sn-glycerol-3-phosphate acyltransferase epsilon (AGPAT5)
4. Cytidine triphosphate + PA(i-12:0/i-14:0) => Pyrophosphate + CDP-DG(i-12:0/i-14:0); enzyme: Phosphatidate cytidylyltransferase 2 (CDS2)
5. CDP-DG(i-12:0/i-14:0) + Glycerol 3-phosphate => PGP(i-12:0/i-14:0) + Cytidine monophosphate; enzyme: CDP-diacylglycerol--glycerol-3-phosphate 3-phosphatidyltransferase, mitochondrial (PGS1)

References:
PMID 16678169, PMID 21173190, PMID 22409430, PMID 16460752, PMID 24549054, PMID 7772607, PMID 14702039, PMID 17974005